# Citrate cycle (TCA cycle) - Bacillus subtilis QB928
KEGG pathway bsq00020
Organism: Bacillus subtilis QB928 (Prokaryotes > Bacteria > Bacilli > Bacillus)
Projected from a reference pathway through KEGG orthologs, so not all of it need apply to this organism.
Class: Metabolism > Carbohydrate metabolism

## Citrate cycle (TCA cycle, Krebs cycle) (module M00009, complete in this genome)
1) Acetyl-CoA + Oxaloacetate <=> Citrate. Citrate + CoA <=> Acetyl-CoA + H2O + Oxaloacetate (R00351, EC 2.3.3.1, 2.3.3.5). Catalysed by citrate synthase: citA (B657_09440), mmgD (B657_24140); 2-methylcitrate synthase: citZ (B657_29140).
2) Citrate <=> Isocitrate. Citrate <=> cis-Aconitate + H2O (R01325, EC 4.2.1.3). Catalysed by aconitate hydratase A / 2-methylisocitrate dehydratase: citB (B657_18000). Then: Isocitrate <=> cis-Aconitate + H2O (R01900, EC 4.2.1.3). Catalysed by aconitate hydratase A / 2-methylisocitrate dehydratase: citB. Alternatively: Citrate <=> Isocitrate (R01324, EC 4.2.1.3). Catalysed by aconitate hydratase A / 2-methylisocitrate dehydratase: citB.
3) Isocitrate => 2-Oxoglutarate. Isocitrate + NADP+ <=> Oxalosuccinate + NADPH + H+ (R01899, EC 1.1.1.42). Catalysed by isocitrate dehydrogenase: icd (B657_29130). Then: Oxalosuccinate <=> 2-Oxoglutarate + CO2 (R00268, EC 1.1.1.42). Catalysed by isocitrate dehydrogenase: icd. Alternatively: Isocitrate + NADP+ <=> 2-Oxoglutarate + CO2 + NADPH + H+ (R00267, EC 1.1.1.42). Catalysed by isocitrate dehydrogenase: icd.
4) 2-Oxoglutarate + Enzyme N6-(lipoyl)lysine => [Dihydrolipoyllysine-residue succinyltransferase] S-succinyldihydrolipoyllysine. 2-Oxoglutarate + Thiamin diphosphate <=> 3-Carboxy-1-hydroxypropyl-ThPP + CO2 (R00621, EC 1.2.4.2). Catalysed by 2-oxoglutarate dehydrogenase E1 component: odhA (B657_19370). Then: 3-Carboxy-1-hydroxypropyl-ThPP + Enzyme N6-(lipoyl)lysine <=> [Dihydrolipoyllysine-residue succinyltransferase] S-succinyldihydrolipoyllysine + Thiamin diphosphate (R03316, EC 1.2.4.2). Catalysed by 2-oxoglutarate dehydrogenase E1 component: odhA. Alternatively: 2-Oxoglutarate + Enzyme N6-(lipoyl)lysine <=> [Dihydrolipoyllysine-residue succinyltransferase] S-succinyldihydrolipoyllysine + CO2 (R01700, EC 1.2.4.2). Catalysed by 2-oxoglutarate dehydrogenase E1 component: odhA.
5) [Dihydrolipoyllysine-residue succinyltransferase] S-succinyldihydrolipoyllysine <=> Succinyl-CoA + Enzyme N6-(dihydrolipoyl)lysine. Succinyl-CoA + Enzyme N6-(dihydrolipoyl)lysine <=> CoA + [Dihydrolipoyllysine-residue succinyltransferase] S-succinyldihydrolipoyllysine (R02570, EC 2.3.1.61). Catalysed by 2-oxoglutarate dehydrogenase E2 component (dihydrolipoamide succinyltransferase): odhB (B657_19360).
6) Enzyme N6-(dihydrolipoyl)lysine <=> Enzyme N6-(lipoyl)lysine. Enzyme N6-(dihydrolipoyl)lysine + NAD+ <=> Enzyme N6-(lipoyl)lysine + NADH + H+ (R07618, EC 1.8.1.4). Catalysed by dihydrolipoyl dehydrogenase: acoL (B657_08090), pdhD (B657_14610), lpdV (B657_24060).
7) Succinyl-CoA <=> Succinate. ATP + Succinate + CoA <=> ADP + Orthophosphate + Succinyl-CoA (R00405, EC 6.2.1.5). Catalysed by succinyl-CoA synthetase alpha subunit: sucD (B657_16100); succinyl-CoA synthetase beta subunit: sucC (B657_16090).
8) Succinate <=> Fumarate. Quinone + Succinate <=> Hydroquinone + Fumarate (R02164, EC 1.3.5.1). Catalysed by succinate dehydrogenase flavoprotein subunit: sdhA (B657_28440); succinate dehydrogenase iron-sulfur subunit: sdhB (B657_28430); succinate dehydrogenase cytochrome b subunit: sdhC (B657_28450).
9) Fumarate <=> (S)-Malate. (S)-Malate <=> Fumarate + H2O (R01082, EC 4.2.1.2). Catalysed by fumarate hydratase, class II: fumC (B657_33040).
10) (S)-Malate <=> Oxaloacetate. (S)-Malate + NAD+ <=> Oxaloacetate + NADH + H+ (R00342, EC 1.1.1.37). Catalysed by malate dehydrogenase: mdh (B657_29120).

## Pyruvate oxidation, pyruvate => acetyl-CoA (module M00307, complete in this genome)
1) Pyruvate + Thiamin diphosphate => 2-(alpha-Hydroxyethyl)thiamine diphosphate. Pyruvate + Thiamin diphosphate <=> 2-(alpha-Hydroxyethyl)thiamine diphosphate + CO2 (R00014, EC 1.2.4.1). Catalysed by pyruvate dehydrogenase E1 component subunit alpha: pdhA (B657_14580); pyruvate dehydrogenase E1 component subunit beta: pdhB (B657_14590).
2) 2-(alpha-Hydroxyethyl)thiamine diphosphate + Enzyme N6-(lipoyl)lysine <=> [Dihydrolipoyllysine-residue acetyltransferase] S-acetyldihydrolipoyllysine + Thiamin diphosphate (R03270, EC 1.2.4.1). Catalysed by pyruvate dehydrogenase E1 component subunit alpha: pdhA; pyruvate dehydrogenase E1 component subunit beta: pdhB.
3) [Dihydrolipoyllysine-residue acetyltransferase] S-acetyldihydrolipoyllysine <=> Acetyl-CoA + Enzyme N6-(dihydrolipoyl)lysine. Acetyl-CoA + Enzyme N6-(dihydrolipoyl)lysine <=> CoA + [Dihydrolipoyllysine-residue acetyltransferase] S-acetyldihydrolipoyllysine (R02569, EC 2.3.1.12). Catalysed by pyruvate dehydrogenase E2 component (dihydrolipoyllysine-residue acetyltransferase): acoC (B657_08080), pdhC (B657_14600).
- Alternative to steps 1-3: Pyruvate => Acetyl-CoA. Pyruvate + CoA + NAD+ <=> Acetyl-CoA + CO2 + NADH + H+ (R00209, EC 1.2.1.104). Catalysed by pyruvate dehydrogenase E1 component subunit alpha: pdhA; pyruvate dehydrogenase E1 component subunit beta: pdhB; dihydrolipoyl dehydrogenase: acoL, pdhD, lpdV; pyruvate dehydrogenase E2 component (dihydrolipoyllysine-residue acetyltransferase): acoC, pdhC.
4) Enzyme N6-(dihydrolipoyl)lysine <=> Enzyme N6-(lipoyl)lysine. Reaction R07618 (acoL, pdhD, lpdV), as in step 6 of module M00009.

## Further reactions
- Oxaloacetate => Phosphoenolpyruvate. ATP + Oxaloacetate <=> ADP + Phosphoenolpyruvate + CO2 (R00341, EC 4.1.1.49). Catalysed by phosphoenolpyruvate carboxykinase (ATP): pckA (B657_30560).
- Pyruvate => Oxaloacetate. ATP + Pyruvate + HCO3- <=> ADP + Orthophosphate + Oxaloacetate (R00344, EC 6.4.1.1). Catalysed by pyruvate carboxylase: pycA (B657_14860).

## Modules complete in this genome
- Citrate cycle, first carbon oxidation, oxaloacetate => 2-oxoglutarate (M00010)
- Citrate cycle, second carbon oxidation, 2-oxoglutarate => oxaloacetate (M00011)
- Gluconeogenesis, oxaloacetate => fructose-6P (M00003)
- Citrate cycle (TCA cycle, Krebs cycle) (M00009)
- Pyruvate oxidation, pyruvate => acetyl-CoA (M00307)
- Methylcitrate cycle (M00982)
